A KEGG organism pathway
Organism: Pseudomonas sp. MT-1 (Prokaryotes > Bacteria > other Gammaproteobacteria > Pseudomonas)
Genes are placed on KEGG's reference pathway by orthology. The organism may not use every step.

[Reaction sequence 1]
Step 1: Acetyl-CoA <=> Acetyl phosphate. Acetyl-CoA + Orthophosphate <=> CoA + Acetyl phosphate (R00230, EC 2.3.1.8). Catalysed by phosphate acetyltransferase: MT1_3625.
Step 2: Acetyl phosphate <=> Acetate. ATP + Acetate <=> ADP + Acetyl phosphate (R00315, EC 2.7.2.1). Catalysed by acetate kinase: MT1_3624.

[Reaction sequence 2 (genes listed for only part of it)]
Step 1: Acetyl-CoA => Pyruvate. Reaction R01196 or R10866. No gene is listed for this step.
Step 2: Pyruvate => Phosphoenolpyruvate. ATP + Pyruvate + H2O <=> AMP + Phosphoenolpyruvate + Orthophosphate (R00199, EC 2.7.9.2). Catalysed by pyruvate, water dikinase: MT1_2082.
Step 3: Phosphoenolpyruvate => Oxaloacetate. Orthophosphate + Oxaloacetate <=> H2O + Phosphoenolpyruvate + CO2 (R00345, EC 4.1.1.31). Catalysed by phosphoenolpyruvate carboxylase: MT1_1631.
  Alternative to steps 2-3: Pyruvate => Oxaloacetate. ATP + Pyruvate + HCO3- <=> ADP + Orthophosphate + Oxaloacetate (R00344, EC 6.4.1.1). Catalysed by pyruvate carboxylase subunit A: MT1_0069; pyruvate carboxylase subunit B: MT1_0068.
Step 4: Oxaloacetate => (S)-Malate. Reaction R00342. No gene is listed for this step.
Step 5: (S)-Malate <=> Fumarate. (S)-Malate <=> Fumarate + H2O (R01082, EC 4.2.1.2). Catalysed by fumarate hydratase, class I: MT1_3603; fumarate hydratase, class II: MT1_2858.
Step 6: Fumarate <=> Succinate. Quinone + Succinate <=> Hydroquinone + Fumarate (R02164, EC 1.3.5.1). Catalysed by succinate dehydrogenase flavoprotein subunit: MT1_2020; succinate dehydrogenase iron-sulfur subunit: MT1_2021; succinate dehydrogenase cytochrome b subunit: MT1_2018; succinate dehydrogenase membrane anchor subunit: MT1_2019.
Step 7: Succinate => Succinyl-CoA. ATP + Succinate + CoA <=> ADP + Orthophosphate + Succinyl-CoA (R00405, EC 6.2.1.5). Catalysed by succinyl-CoA synthetase alpha subunit: MT1_2026; succinyl-CoA synthetase beta subunit: MT1_2025.
Step 8: Succinyl-CoA => 2-Oxoglutarate. Reaction R01197. No gene is listed for this step.
Step 9: 2-Oxoglutarate => Isocitrate. Isocitrate + NADP+ <=> 2-Oxoglutarate + CO2 + NADPH + H+ (R00267, EC 1.1.1.42). Catalysed by isocitrate dehydrogenase: MT1_2098, MT1_2099.
Step 10: Isocitrate => cis-Aconitate. Isocitrate <=> cis-Aconitate + H2O (R01900, EC 4.2.1.3). Catalysed by aconitate hydratase 2 / 2-methylisocitrate dehydratase: MT1_2535; aconitate hydratase A / 2-methylisocitrate dehydratase: MT1_2640.
Step 11: cis-Aconitate => Citrate. Citrate <=> cis-Aconitate + H2O (R01325, EC 4.2.1.3). Catalysed by aconitate hydratase 2 / 2-methylisocitrate dehydratase: MT1_2535; aconitate hydratase A / 2-methylisocitrate dehydratase: MT1_2640.
Step 12: Citrate => (3S)-Citryl-CoA. Reaction R01322. No gene is listed for this step.
Step 13: (3S)-Citryl-CoA => Oxaloacetate + Acetyl-CoA. Reaction R00354. No gene is listed for this step.

[Further reactions]
  Acetyl-CoA => Malonyl-CoA. ATP + Acetyl-CoA + HCO3- <=> ADP + Orthophosphate + Malonyl-CoA (R00742, EC 6.4.1.2). Catalysed by acetyl-CoA carboxylase, biotin carboxylase subunit: MT1_1327; acetyl-CoA carboxylase carboxyl transferase subunit alpha: MT1_3327; acetyl-CoA carboxylase carboxyl transferase subunit beta: MT1_1936; acetyl-CoA carboxylase biotin carboxyl carrier protein: MT1_1328.
  Acetoacetyl-CoA => Acetyl-CoA. 2 Acetyl-CoA <=> CoA + Acetoacetyl-CoA (R00238, EC 2.3.1.9). Catalysed by acetyl-CoA C-acetyltransferase: MT1_2162, MT1_2220, MT1_2270, MT1_3680.
  10-Formyltetrahydrofolate => 5,10-Methenyltetrahydrofolate. 5,10-Methenyltetrahydrofolate + H2O <=> 10-Formyltetrahydrofolate + H+ (R01655, EC 3.5.4.9). Catalysed by methylenetetrahydrofolate dehydrogenase (NADP+) / methenyltetrahydrofolate cyclohydrolase: MT1_2520.
  5,10-Methenyltetrahydrofolate => 5,10-Methylenetetrahydrofolate. 5,10-Methylenetetrahydrofolate + NADP+ <=> 5,10-Methenyltetrahydrofolate + NADPH (R01220, EC 1.5.1.5). Catalysed by methylenetetrahydrofolate dehydrogenase (NADP+) / methenyltetrahydrofolate cyclohydrolase: MT1_2520.
  5,10-Methylenetetrahydrofolate => 5-Methyltetrahydrofolate. 5-Methyltetrahydrofolate + NAD+ <=> 5,10-Methylenetetrahydrofolate + NADH + H+ (R07168, EC 1.5.1.54). Catalysed by methylenetetrahydrofolate reductase (NADH): MT1_0781.
  Acetate => Acetyl-CoA. ATP + Acetate + CoA <=> AMP + Diphosphate + Acetyl-CoA (R00235, EC 6.2.1.1). Catalysed by acetyl-CoA synthetase: MT1_2205, MT1_2962.

Name of this pathway: Carbon fixation pathways in prokaryotes - Pseudomonas sp. MT-1
KEGG pathway psmt00720
Class: Metabolism > Energy metabolism

[Modules complete in this genome]
  Phosphate acetyltransferase-acetate kinase pathway, acetyl-CoA => acetate (M00579)
